Peptidoglycan biosynthesis in Fusobacterium periodonticum (metagenomic species pangenome msp_1783)
Subsystem of Gut microbiome atlas model msp_1783, a genome-scale metabolic model of Fusobacterium periodonticum (metagenomic species pangenome msp_1783). It holds 8 reactions.
The model file names no subsystems; reactions are grouped by the subsystem or pathway that their identifiers have in BiGG, VMH, KEGG or MetaCyc, so a group may be only a fragment of its pathway.

reaction | equation | compartment | EC | gene rule | PMID
rxn03140: UDP-N-acetylmuramoyl-L-alanyl-D-glutamyl-L-lysine:alanyl-D-alanine | ATP + Ala-Ala + UDP-N-acetylmuramoyl-L-alanyl-D-glutamyl-L-lysine → ADP + Phosphate + H+ + UDP-N-acetylmuramoyl-L-alanyl-D-glutamyl-L-lysyl-D-alanyl-D-alanine | cytosol | 6.3.2.10 | - | -
rxn03141: UDP-N-acetylmuramoyl-L-alanyl-D-glutamyl-L-lysine:alanyl-D-alanine | ATP + Ala-Ala + UDP-N-acetylmuramoyl-L-alanyl-gamma-D-glutamyl-L-lysine → ADP + Phosphate + H+ + UDPMurAc(oyl-L-Ala-D-gamma-Glu-L-Lys-D-Ala-D-Ala) | cytosol | 6.3.2.10 | - | -
rxn03903: UDPMurAc(oyl-L-Ala-D-gamma-Glu-L-Lys-D-Ala-D-Ala):undecaprenyl- | Undecaprenylphosphate + UDPMurAc(oyl-L-Ala-D-gamma-Glu-L-Lys-D-Ala-D-Ala) ⇌ UMP + MurAc(oyl-L-Ala-D-gamma-Glu-L-Lys-D-Ala-D-Ala)-diphospho- undecaprenol | cytosol | 2.7.8.13 | - | -
rxn03904: UDPMurAc(oyl-L-Ala-D-gamma-Glu-L-Lys-D-Ala-D-Ala):undecaprenyl- | Undecaprenylphosphate + UDP-N-acetylmuramoyl-L-alanyl-D-glutamyl-6-carboxy-L-lysyl-D-alanyl- D-alanine ⇌ UMP + Undecaprenyl-diphospho-N-acetylmuramoyl-L-alanyl-D-glutamyl-meso-2-6-diaminopimeloyl-D-alanyl-D-alanine | cytosol | 2.7.8.13 | - | -
rxn03408: UDP-N-acetylglucosamine-N-acetylmuramyl-(pentapeptide)pyrophosphoryl-undecaprenol N-acetylglucosamine transferase | UDP-N-acetylglucosamine + Undecaprenyl-diphospho-N-acetylmuramoyl-L-alanyl-D-glutamyl-meso-2-6-diaminopimeloyl-D-alanyl-D-alanine ⇌ UDP + Undecaprenyl-diphospho-N-acetylmuramoyl--N-acetylglucosamine-L-ala-D-glu-meso-2-6-diaminopimeloyl-D-ala-D-ala | cytosol | 2.4.1.227 | - | -
rxn03933: UDP-N-acetylglucosamine-N-acetylmuramyl-(pentapeptide)pyrophosphoryl-undecaprenol N-acetylglucosamine transferase | UDP-N-acetylglucosamine + MurAc(oyl-L-Ala-D-gamma-Glu-L-Lys-D-Ala-D-Ala)-diphospho- undecaprenol ⇌ UDP + Undecaprenyl-diphospho-N-acetylmuramoyl-(N-acetylglucosamine)-L-alanyl-gamma-D-glutamyl-L-lysyl-D-alanyl-D-alanine | cytosol | 2.4.1.227 | - | -
rxn03407: Undecaprenyl-diphospho-N-acetylmuramoyl-(N-acetylglucosamine)- | ATP + NH3 + Undecaprenyl-diphospho-N-acetylmuramoyl-(N-acetylglucosamine)-L-alanyl-gamma-D-glutamyl-L-lysyl-D-alanyl-D-alanine → ADP + Phosphate + H+ + Undecaprenyl-diphospho-N-acetylmuramoyl-(N-acetylglucosamine)-L-alanyl-D-isoglutaminyl-L-lysyl-D-alanyl-D-alanine | cytosol | 6.3.1.2 | - | -
rxn03901: Undecaprenyl-diphosphate phosphohydrolase | H2O + Bactoprenyl diphosphate → Phosphate + H+ + Undecaprenylphosphate | cytosol | 3.6.1.27 | - | -